AGORA2 Escherichia coli FDA517: Glyoxylate and dicarboxylate metabolism
Organism: Escherichia coli FDA517
16 reactions and 34 genes.

- 2-Hydroxy-3-oxoadipate + Carbon dioxide ⇌ 2-Oxoglutarate + glyoxylate + proton in the cytosol. 2-Hydroxy-3-oxoadipate glyoxylate-lyase (carboxylating), encoded by ECFDA517_RS17730.
- 2 glyoxylate + proton → 2-Hydroxy-3-oxopropanoate + Carbon dioxide in the cytosol. glyoxalate carboligase (EC 4.1.1.47), encoded by ECFDA517_RS04190 or WP_001096881.1.
- 3-hydroxypyruvate ⇌ 2-Hydroxy-3-oxopropanoate in the cytosol. hydroxypyruvate isomerase (EC 5.3.1.22), encoded by ECFDA517_RS04195 or WP_000943570.1.
- 2-Hydroxy-3-oxopropanoate + proton + Nicotinamide adenine dinucleotide - reduced → D-glycerate + Nicotinamide adenine dinucleotide in the cytosol. tartronate semialdehyde reductase irreversible, encoded by (ECFDA517_RS22505 or WP_000765822.1 or WP_001303675.1 or ECFDA517_RS04200) or (ECFDA517_RS04200 or WP_000765822.1 or WP_001303675.1 or ECFDA517_RS22505).
- ATP + D-glycerate → D-Glycerate 2-phosphate + ADP + proton in the cytosol. Glycerate Kinase (EC 2.7.1.165, 2.7.1.31), encoded by ECFDA517_RS18570 or ECFDA517_RS13320.
- 2-Hydroxy-3-oxopropanoate + proton + Nicotinamide adenine dinucleotide phosphate - reduced ⇌ D-glycerate + Nicotinamide adenine dinucleotide phosphate in the cytosol. tartronate semialdehyde reductase, NADP (EC 1.1.1.60), encoded by (ECFDA517_RS04200 or WP_001303675.1 or WP_000765822.1 or ECFDA517_RS22505) or (ECFDA517_RS22505 or WP_001303675.1 or WP_000765822.1 or ECFDA517_RS04200).
- glyoxylate + Water + Nicotinamide adenine dinucleotide → 2 proton + Nicotinamide adenine dinucleotide - reduced + oxalate(2-) in the cytosol. Glyoxylate Oxidase, encoded by WP_000153502.1 or WP_000048659.1 or WP_001075665.1 or WP_000115947.1 or WP_001301920.1.
- Coenzyme A + proton + L-malate ⇌ Acetyl-CoA + glyoxylate + Water in the cytosol. Glyoxylate synthase, reversible (EC 2.3.3.9), encoded by 1005473.3.5081_44.peg.
- Formate + Nicotinamide adenine dinucleotide → Carbon dioxide + Nicotinamide adenine dinucleotide - reduced in the cytosol. Formate Dehydrogenase (EC 1.2.1.2), encoded by ECFDA517_RS12025 or (ECFDA517_RS12015 or ECFDA517_RS12010) or ECFDA517_RS12020 or ECFDA517_RS12155 or ECFDA517_RS26860 or ECFDA517_RS26865 or ECFDA517_RS26880.
- glycolaldehyde + Water + Nicotinamide adenine dinucleotide ⇌ glycolate + 2 proton + Nicotinamide adenine dinucleotide - reduced in the cytosol. Glycolaldehyde dehydrogenase (EC 1.2.1.21), encoded by ECFDA517_RS11690.
- proton + (S)-lactaldehyde + Nicotinamide adenine dinucleotide - reduced ⇌ (S)-propane-1,2-diol + Nicotinamide adenine dinucleotide in the cytosol. lacaldehyde reductase (S-propane-1,2-diol forming) (EC 1.1.1.77), encoded by (ECFDA517_RS20695 or WP_000013588.1) or (WP_000013588.1 or ECFDA517_RS20695).
- 2-phosphonatoglycolate(3-) + Water → glycolate + hydrogenphosphate in the cytosol. Phosphoglycolate Phosphatase (EC 3.1.3.18), encoded by WP_000032691.1 or ECFDA517_RS23710.
- proton + L-tartrate → Carbon dioxide + D-glycerate in the cytosol. (R,R)-tartrate carboxy-lyase (D-glycerate-forming), irreversible, encoded by ECFDA517_RS14185 and ECFDA517_RS14185.
- L-tartrate → Water + Oxaloacetate in the cytosol. L(+)-tartrate dehydratase (EC 4.2.1.32), encoded by ECFDA517_RS22190 or ECFDA517_RS22185.
- Nicotinamide adenine dinucleotide + L-tartrate ⇌ proton + Nicotinamide adenine dinucleotide - reduced + Oxaloglycolate in the cytosol. tartrate dehydrogenase (EC 1.1.1.93), encoded by (ECFDA517_RS14185 and ECFDA517_RS14185) or (WP_000978495.1 or ECFDA517_RS14185).
- Nicotinamide adenine dinucleotide + meso-Tartrate ⇌ proton + Nicotinamide adenine dinucleotide - reduced + Oxaloglycolate in the cytosol. meso-Tartaric acid:NAD+ oxidoreductase (EC 1.1.1.93), encoded by (ECFDA517_RS14185 and ECFDA517_RS14185) or (ECFDA517_RS14185 or WP_000978495.1).